Aminoacyl-tRNA biosynthesis - Methanothermobacter sp. THM-2
KEGG pathway metj00970
Organism: Methanothermobacter sp. THM-2 (Prokaryotes > Archaea > Methanobacteriota > Methanothermobacter)
Derived from the reference map by orthology, which does not show that the pathway is active here.
Only part of this genome's gene assignments is listed here.
Class: Genetic Information Processing > Translation

Reactions
- L-Tyrosine => L-Tyrosyl-tRNA(Tyr). ATP + L-Tyrosine + tRNA(Tyr) <=> AMP + Diphosphate + L-Tyrosyl-tRNA(Tyr) (R02918, EC 6.1.1.1). Catalysed by tyrosyl-tRNA synthetase: FZP68_06435.
- L-Arginine => L-Arginyl-tRNA(Arg). ATP + L-Arginine + tRNA(Arg) <=> AMP + Diphosphate + L-Arginyl-tRNA(Arg) (R03646, EC 6.1.1.19). Catalysed by arginyl-tRNA synthetase: FZP68_01790.
- L-Asparaginyl-tRNA(Asn) => L-Aspartyl-tRNA(Asn). L-Asparaginyl-tRNA(Asn) + L-Glutamate + Orthophosphate + ADP <=> L-Aspartyl-tRNA(Asn) + L-Glutamine + ATP + H2O (R04212, EC 6.3.5.6). Catalysed by aspartyl-tRNA(Asn)/glutamyl-tRNA(Gln) amidotransferase subunit A: gatA (FZP68_01570); aspartyl-tRNA(Asn)/glutamyl-tRNA(Gln) amidotransferase subunit B: gatB (FZP68_02605); aspartyl-tRNA(Asn)/glutamyl-tRNA(Gln) amidotransferase subunit C: gatC (FZP68_08865).
- Glutaminyl-tRNA => L-Glutamyl-tRNA(Gln). Glutaminyl-tRNA + L-Glutamate + Orthophosphate + ADP <=> L-Glutamyl-tRNA(Gln) + L-Glutamine + ATP + H2O (R03905, EC 6.3.5.7). Catalysed by aspartyl-tRNA(Asn)/glutamyl-tRNA(Gln) amidotransferase subunit A: gatA; aspartyl-tRNA(Asn)/glutamyl-tRNA(Gln) amidotransferase subunit B: gatB; aspartyl-tRNA(Asn)/glutamyl-tRNA(Gln) amidotransferase subunit C: gatC; glutamyl-tRNA(Gln) amidotransferase subunit E: gatE (FZP68_01085); glutamyl-tRNA(Gln) amidotransferase subunit D: gatD (FZP68_01090).
- Glycine => Glycyl-tRNA(Gly). ATP + Glycine + tRNA(Gly) <=> AMP + Diphosphate + Glycyl-tRNA(Gly) (R03654, EC 6.1.1.14). Catalysed by glycyl-tRNA synthetase: glyS (FZP68_06785).
- L-Histidine => L-Histidyl-tRNA(His). ATP + L-Histidine + tRNA(His) <=> AMP + Diphosphate + L-Histidyl-tRNA(His) (R03655, EC 6.1.1.21). Catalysed by histidyl-tRNA synthetase: FZP68_08165.
- L-Leucine => L-Leucyl-tRNA. ATP + L-Leucine + tRNA(Leu) <=> AMP + Diphosphate + L-Leucyl-tRNA (R03657, EC 6.1.1.4). Catalysed by leucyl-tRNA synthetase: leuS (FZP68_01515).
- L-Lysine => L-Lysyl-tRNA. ATP + L-Lysine + tRNA(Lys) <=> AMP + Diphosphate + L-Lysyl-tRNA (R03658, EC 6.1.1.6). Catalysed by lysyl-tRNA synthetase, class I: FZP68_05345.
- L-Phenylalanine => L-Phenylalanyl-tRNA(Phe). ATP + L-Phenylalanine + tRNA(Phe) <=> AMP + Diphosphate + L-Phenylalanyl-tRNA(Phe) (R03660, EC 6.1.1.20). Catalysed by phenylalanyl-tRNA synthetase alpha chain: FZP68_00910; phenylalanyl-tRNA synthetase beta chain: FZP68_00775.
- L-Proline => L-Prolyl-tRNA(Pro). ATP + L-Proline + tRNA(Pro) <=> AMP + Diphosphate + L-Prolyl-tRNA(Pro) (R03661, EC 6.1.1.15). Catalysed by prolyl-tRNA synthetase: proS (FZP68_05115).
- L-Serine => L-Seryl-tRNA(Ser). ATP + L-Serine + tRNA(Ser) <=> AMP + Diphosphate + L-Seryl-tRNA(Ser) (R03662, EC 6.1.1.11). Catalysed by seryl-tRNA synthetase: serS (FZP68_03435).
- L-Threonine => L-Threonyl-tRNA(Thr). ATP + L-Threonine + tRNA(Thr) <=> AMP + Diphosphate + L-Threonyl-tRNA(Thr) (R03663, EC 6.1.1.3). Catalysed by threonyl-tRNA synthetase: FZP68_01755.
- L-Tryptophan => L-Tryptophanyl-tRNA(Trp). ATP + L-Tryptophan + tRNA(Trp) <=> AMP + Diphosphate + L-Tryptophanyl-tRNA(Trp) (R03664, EC 6.1.1.2). Catalysed by tryptophanyl-tRNA synthetase: FZP68_08200.
- L-Valine => L-Valyl-tRNA(Val). ATP + L-Valine + tRNA(Val) <=> AMP + Diphosphate + L-Valyl-tRNA(Val) (R03665, EC 6.1.1.9). Catalysed by valyl-tRNA synthetase: FZP68_00790.
- L-Glutamate => L-Glutamyl-tRNA(Glu). tRNA(Glu) + L-Glutamate + ATP <=> L-Glutamyl-tRNA(Glu) + Diphosphate + AMP (R05578, EC 6.1.1.17). Catalysed by glutamyl-tRNA synthetase: gltX (FZP68_07415).
- L-Serine => L-Seryl-tRNA(Sec). ATP + L-Serine + tRNA(Sec) <=> AMP + Diphosphate + L-Seryl-tRNA(Sec) (R08218, EC 6.1.1.11). Catalysed by seryl-tRNA synthetase: serS.
- L-Seryl-tRNA(Sec) => L-Selenocysteinyl-tRNA(Sec). L-Seryl-tRNA(Sec) + Selenophosphoric acid <=> L-Selenocysteinyl-tRNA(Sec) + Orthophosphate (R08219, EC 2.9.1.1). Catalysed by L-seryl-tRNA(Ser) seleniumtransferase: FZP68_07135.
- O-Phosphoseryl-tRNA(Cys) => L-Cysteinyl-tRNA(Cys). O-Phosphoseryl-tRNA(Cys) + Hydrogen sulfide <=> L-Cysteinyl-tRNA(Cys) + Orthophosphate (R08577, EC 2.5.1.73). Catalysed by Sep-tRNA:Cys-tRNA synthetase: pscS (FZP68_03675).

Other genes on the map
- FZP68_02620: tRNA-Asn [K14220]
- FZP68_03790: tRNA-Asp [K14221]
- FZP68_02630: tRNA-Glu [K14224]
- FZP68_05905: tRNA-Ile [K14227]
